AGORA2 Escherichia coli DEC11C: Glycolysis/gluconeogenesis
Organism: Escherichia coli DEC11C
38 reactions and 67 genes.

- Water + Salicin 6-phosphate → 2-(Hydroxymethyl)phenol + D-Glucose 6-phosphate in the cytosol. 6-phospho-beta-glucosidase (EC 3.2.1.86), encoded by WP_000643210.1 or BD61_RS04955 or WP_000078722.1 or WP_000110341.1 or BD61_RS17295 or WP_001342496.1 or WP_000012624.1 or BD61_RS09845. MetaNetX MNXR68225.
- D-Glucose 6-phosphate ⇌ beta-D-glucose 6-phosphate in the cytosol. alpha-D-Glucose 6-phosphate ketol-isomerase (EC 5.3.1.9), encoded by BD61_RS03565 or WP_000790009.1. MetaNetX MNXR69084.
- beta-D-glucose 6-phosphate ⇌ D-Fructose 6-phosphate in the cytosol. beta-D-Glucose 6-phosphate ketol-isomerase (EC 5.3.1.9), encoded by BD61_RS03565 or WP_000790009.1. MetaNetX MNXR82946.
- ATP + D-Fructose 6-phosphate → ADP + D-Fructose 1,6-bisphosphate + proton in the cytosol. Phosphofructokinase (EC 2.7.1.11), encoded by 868188.3.2075_23.peg or 868188.3.4354_22.peg. MetaNetX MNXR102507.
- D-Fructose 1,6-bisphosphate ⇌ Dihydroxyacetone phosphate + Glyceraldehyde 3-phosphate in the cytosol. Fructose-Bisphosphate Aldolase (EC 4.1.2.13), encoded by 868188.3.2622_4.peg or 868188.3.3518_5.peg or 868188.3.4255_5.peg. Rhea 14732; KEGG R01068; MetaNetX MNXR99459.
- Dihydroxyacetone phosphate ⇌ Glyceraldehyde 3-phosphate in the cytosol. Triose-Phosphate Isomerase (EC 5.3.1.1), encoded by 868188.3.4351_45.peg. KEGG R01015; MetaNetX MNXR104918.
- Glyceraldehyde 3-phosphate + Nicotinamide adenine dinucleotide + hydrogenphosphate ⇌ 3-Phospho-D-glyceroyl phosphate + proton + Nicotinamide adenine dinucleotide - reduced in the cytosol. Glyceraldehyde-3-Phosphate Dehydrogenase (EC 1.2.1.12, 1.2.1.59), encoded by 868188.3.1717_11.peg. Rhea 10303; KEGG R01061; MetaNetX MNXR100040.
- 3-Phospho-D-glyceroyl phosphate + Water → 3-Phospho-D-glycerate + proton + hydrogenphosphate in the cytosol. Acylphosphatase (EC 3.6.1.7), encoded by BD61_RS20400. KEGG R01515; MetaNetX MNXR95410.
- 3-Phospho-D-glycerate + ATP ⇌ 3-Phospho-D-glyceroyl phosphate + ADP in the cytosol. Phosphoglycerate Kinase (EC 2.7.2.3), encoded by 868188.3.3519_30.peg. Rhea 14804; KEGG R01512; MetaNetX MNXR102538.
- 3-Phospho-D-glyceroyl phosphate ⇌ 2,3-bisphosphonato-D-glycerate(5-) + proton in the cytosol. Diphosphoglyceromutase (EC 5.4.2.4), encoded by BD61_RS14220. MetaNetX MNXR97765.
- D-Glycerate 2-phosphate ⇌ 3-Phospho-D-glycerate in the cytosol. Phosphoglycerate Mutase (EC 5.4.2.1, 5.4.2.11, 5.4.2.12), encoded by 868188.3.33_33.peg or 868188.3.868_33.peg. Rhea 15904; KEGG R01518; MetaNetX MNXR102547.
- D-Fructose 1,6-bisphosphate + Water → D-Fructose 6-phosphate + hydrogenphosphate in the cytosol. Fructose-Bisphosphatase (EC 3.1.3.11), encoded by 868188.3.3529_10.peg or 868188.3.4345_10.peg or 868188.3.5071_8.peg. MetaNetX MNXR99465.
- D-Glucose 6-phosphate ⇌ D-Fructose 6-phosphate in the cytosol. Glucose-6-Phosphate Isomerase (EC 5.3.1.9), encoded by 868188.3.4840_27.peg. MetaNetX MNXR102535.
- beta D-Glucose 1-phosphate ⇌ beta-D-glucose 6-phosphate in the cytosol. phosphoglucomutase (EC 5.4.2.2), encoded by (BD61_RS18165 or WP_000775799.1) or (WP_000775799.1 or BD61_RS18165). MetaNetX MNXR6562.
- D-Glucose 1-phosphate ⇌ D-Glucose 6-phosphate in the cytosol. Phosphoglucomutase (EC 5.4.2.2, 5.4.2.5, 5.4.2.8), encoded by BD61_RS21810 or (BD61_RS18165 or WP_000775799.1). KEGG R08639; MetaNetX MNXR102548.
- Water + Salicin 6-phosphate → 2-(Hydroxymethyl)phenol + beta-D-glucose 6-phosphate in the cytosol. Salicin 6 phosphate glucohydrolase (EC 3.2.1.86), encoded by BD61_RS10920 or (WP_000643210.1 or BD61_RS04955 or WP_000012624.1 or WP_001342496.1 or BD61_RS09845 or BD61_RS17295 or WP_000110341.1 or WP_000078722.1) or (WP_000643210.1 or BD61_RS04955 or BD61_RS09845 or WP_001342496.1 or WP_000012624.1 or WP_000078722.1 or WP_000110341.1 or BD61_RS17295). MetaNetX MNXR54928.
- Arbutin 6-phosphate + Water → D-Glucose 6-phosphate + Hydroquinone in the cytosol. Arbutin 6-phosphate glucohydrolase (EC 3.2.1.86), encoded by BD61_RS17295 or WP_000110341.1 or WP_000078722.1 or WP_001342496.1 or BD61_RS09845 or WP_000012624.1 or BD61_RS04955 or WP_000643210.1. MetaNetX MNXR80352.
- Arbutin 6-phosphate + Water → beta-D-glucose 6-phosphate + Hydroquinone in the cytosol. Arbutin 6-phosphate glucohydrolase (EC 3.2.1.86), encoded by BD61_RS10920 or (WP_000012624.1 or WP_001342496.1 or BD61_RS09845 or WP_000078722.1 or WP_000110341.1 or BD61_RS17295 or WP_000643210.1 or BD61_RS04955) or (WP_001342496.1 or BD61_RS09845 or WP_000012624.1 or BD61_RS17295 or WP_000078722.1 or WP_000110341.1 or WP_000643210.1 or BD61_RS04955). MetaNetX MNXR79708.
- alpha-D-Hexose 1-phosphate ⇌ alpha-D-Hexose 6-phosphate in the cytosol. alpha-D-Hexose 1-phosphate 1,6-phosphomutase, encoded by BD61_RS18165 or WP_000775799.1.
- Ethanol + Nicotinamide adenine dinucleotide ⇌ Acetaldehyde + proton + Nicotinamide adenine dinucleotide - reduced in the cytosol. alcohol dehydrogenase (ethanol) (EC 1.1.1.1, 1.1.1.71), encoded by (BD61_RS18750 or BD61_RS02370 or BD61_RS17565 or WP_000855625.1 or WP_000737339.1 or BD61_RS05660 or BD61_RS23685) or (BD61_RS18750 or BD61_RS17565 or BD61_RS02370 or BD61_RS23685 or BD61_RS05660 or WP_000737339.1 or WP_000855625.1). Rhea 25293; KEGG R00754; MetaNetX MNXR95725.
- Acetaldehyde + Water + Nicotinamide adenine dinucleotide → Acetate + 2 proton + Nicotinamide adenine dinucleotide - reduced in the cytosol. Aldehyde Dehydrogenase (Acetaldehyde, NAD) (EC 1.2.1.3, 1.2.1.5), encoded by WP_000115948.1 or WP_001075710.1 or WP_000153502.1 or WP_000183978.1. Rhea 25297; KEGG R00710; MetaNetX MNXR95749.
- Acetate + ATP + Coenzyme A → Acetyl-CoA + AMP + Diphosphate in the cytosol. Acetyl Coenzyme A Synthetase (EC 6.2.1.1), encoded by WP_000078239.1 or BD61_RS03340. Rhea 23179; KEGG R00235; MetaNetX MNXR95413.
- S-Acetyldihydrolipoamide + Coenzyme A ⇌ Acetyl-CoA + dihydrolipoamide in the cytosol. pyruvate dehydrogenase (dihydrolipoamide) reversible (EC 2.3.1.12), encoded by BD61_RS24870. MetaNetX MNXR55828.
- dihydrolipoamide + Nicotinamide adenine dinucleotide → proton + lipoamide + Nicotinamide adenine dinucleotide - reduced in the cytosol. pyruvate dehydrogenase (dihydrolipoamide dehydrogenase) (EC 1.8.1.4), encoded by BD61_RS24865 or BD61_RS24865 or BD61_RS23805. MetaNetX MNXR55548.
- D-Glyceraldehyde + Water + Nicotinamide adenine dinucleotide → D-glycerate + 2 proton + Nicotinamide adenine dinucleotide - reduced in the cytosol. aldehyde dehydrogenase D glyceraldehyde NAD, encoded by WP_000115948.1 or WP_000153502.1 or WP_000183978.1 or WP_001075710.1.
- 6-Phospho-beta-D-glucosyl-(1,4)-D-glucose + Water → D-Glucose 6-phosphate + D-glucose in the cytosol. 6-phospho-beta-glucosidase (EC 3.2.1.86), encoded by (WP_000643210.1 or BD61_RS04955 or WP_000012624.1 or BD61_RS09845 or WP_001342496.1 or WP_000078722.1 or WP_000110341.1 or BD61_RS17295) or (WP_001342496.1 or BD61_RS09845 or WP_000012624.1 or BD61_RS17295 or WP_000110341.1 or WP_000078722.1 or WP_000643210.1 or BD61_RS04955). MetaNetX MNXR93692.
- beta D-glucose ⇌ D-glucose in the cytosol. aldose 1-epimerase (glucose), reversible (EC 5.1.3.3), encoded by (WP_001167553.1 or BD61_RS21515) or BD61_RS21500. MetaNetX MNXR93728.
- ATP + D-glucose → ADP + D-Glucose 6-phosphate + proton in the cytosol. Hexokinase (D-Glucose:ATP) (EC 2.7.1.1, 2.7.1.2), encoded by BD61_RS12550 or WP_000170346.1. Rhea 17828; KEGG R00299; MetaNetX MNXR100612.
- D-Glycerate 2-phosphate ⇌ Water + Phosphoenolpyruvate in the cytosol. Enolase (EC 4.2.1.11), encoded by 868188.3.3328_3.peg. Rhea 10167; KEGG R00658; MetaNetX MNXR97932.
- ADP + proton + Phosphoenolpyruvate → ATP + Pyruvate in the cytosol. Pyruvate Kinase (EC 2.7.1.40), encoded by 868188.3.2024_36.peg or 868188.3.2203_36.peg. Rhea 18160; KEGG R00200; MetaNetX MNXR103371.
- L-lactate + Nicotinamide adenine dinucleotide ⇌ proton + Nicotinamide adenine dinucleotide - reduced + Pyruvate in the cytosol. L-Lactate Dehydrogenase (EC 1.1.1.27), encoded by BD61_RS05570 or BD61_RS05570. Rhea 23447; KEGG R00703; MetaNetX MNXR101040.
- ATP + Water + Pyruvate → AMP + 2 proton + Phosphoenolpyruvate + hydrogenphosphate in the cytosol. phosphoenolpyruvate synthase (EC 2.7.9.2), encoded by BD61_RS16390 or WP_000069364.1. MetaNetX MNXR4414.
- ATP + D-Fructose 1-phosphate → ADP + D-Fructose 1,6-bisphosphate + proton in the cytosol. fructose-1-phosphate kinase (EC 2.7.1.56), encoded by ((WP_000091263.1 or BD61_RS13510) and unknown gene) or (WP_000053422.1 or BD61_RS21510). MetaNetX MNXR2301.
- D-Glucose 1-phosphate + Water → D-glucose + hydrogenphosphate in the cytosol. Glucose-1-phosphatase, irreversible, encoded by BD61_RS20170.
- ATP + D-Glucose 1-phosphate + proton → ADP alpha-D-glucoside(2-) + Diphosphate in the cytosol. glucose-1-phosphate adenylyltransferase (EC 2.7.7.27), encoded by unknown gene and (WP_000253975.1 or BD61_RS06705). MetaNetX MNXR33815.
- ATP + beta D-glucose → ADP + beta-D-glucose 6-phosphate + proton in the cytosol. ATPD-glucose 6-phosphotransferase (EC 2.7.1.1), encoded by BD61_RS12550 or WP_000170346.1. MetaNetX MNXR5673.
- 3-Phospho-D-erythronate ⇌ Water + Phosphoenol-4-deoxy-3-tetrulosonate in the cytosol. 3-Phospho-D-erythronate hydro-lyase, encoded by BD61_RS13085 or WP_001255609.1.
- ATP + D-Tagatose 6-phosphate → ADP + proton + D-Tagatose 1,6-biphosphate in the cytosol. Phosphofructokinase (EC 2.7.1.11), encoded by (unknown gene and (BD61_RS13510 or WP_000091263.1)) or BD61_RS06035 or (WP_000053422.1 or BD61_RS21510). MetaNetX MNXR4173.

Genes: WP_000643210.1, BD61_RS04955, WP_000078722.1, WP_000110341.1, BD61_RS17295, WP_001342496.1, WP_000012624.1, BD61_RS09845, BD61_RS10920, WP_000078239.1, BD61_RS03340, BD61_RS20400, BD61_RS18165, WP_000775799.1, BD61_RS18750, BD61_RS02370, BD61_RS17565, WP_000855625.1, WP_000737339.1, BD61_RS05660, BD61_RS23685, WP_000115948.1, WP_001075710.1, WP_000153502.1, WP_000183978.1, BD61_RS14220, 868188.3.3328_3.peg, 868188.3.2622_4.peg, 868188.3.3518_5.peg, 868188.3.4255_5.peg, 868188.3.3529_10.peg, 868188.3.4345_10.peg, 868188.3.5071_8.peg, WP_000091263.1, BD61_RS13510, WP_000053422.1, BD61_RS21510, BD61_RS20170, BD61_RS03565, WP_000790009.1, WP_001167553.1, BD61_RS21515, BD61_RS21500, 868188.3.1717_11.peg, WP_000253975.1, BD61_RS06705, BD61_RS12550, WP_000170346.1, BD61_RS05570, BD61_RS24870, BD61_RS24865, BD61_RS23805, BD61_RS13085, WP_001255609.1, 868188.3.2075_23.peg, 868188.3.4354_22.peg, BD61_RS06035, 868188.3.4840_27.peg, 868188.3.3519_30.peg, 868188.3.33_33.peg, 868188.3.868_33.peg, BD61_RS21810, BD61_RS16390, WP_000069364.1, 868188.3.2024_36.peg, 868188.3.2203_36.peg, 868188.3.4351_45.peg